# Sulfur cycle - Rosistilla carotiformis
KEGG pathway rcf01320
Organism: Rosistilla carotiformis (Prokaryotes > Bacteria > Planctomycetota > Rosistilla)
Derived from the reference map by orthology, which does not show that the pathway is active here.
Only part of this genome's gene assignments is listed here.
Class: Pathway map

Sulfur is one of the six most common chemical elements CHNOPS that constitute living organisms. This map shows a biogeochemical cycle of sulfur compounds and how different microorganisms are responsible for chemical transformations under different environments including atmospheric, hydrospheric and lithospheric environments. Details of chemical reactions and responsible enzymes are shown in map00920 for Sulfur metabolism. Here chemical transformations are represented by KEGG modules, including sulfur reduction from elemental sulfur to hydrogen sulfide by sulfur-reducing bacteria and archaea, sulfide oxidation from hydrogen sulfide to elemental sulfur by sulfur-oxidizing phototrophs, sulfur oxidataion from thiosulfate to sulfate by sulfur-oxidizing chemotrophs, dissimilatory sulfate reduction by sulfate-reducing bacteria and archaea, and assimilatory sulfate reduction by both prokaryotes and eukaryotes excluding animals.

Assimilatory sulfate reduction, sulfate => H2S (module M00176, complete in this genome):
1) Sulfate => Adenylyl sulfate. ATP + Sulfate <=> Diphosphate + Adenylyl sulfate (R00529, EC 2.7.7.4). Catalysed by bifunctional enzyme CysN/CysC: cysNC (Poly24_18200); sulfate adenylyltransferase subunit 2: cysD (Poly24_18190).
2) Adenylyl sulfate => 3'-Phosphoadenylyl sulfate. ATP + Adenylyl sulfate <=> ADP + 3'-Phosphoadenylyl sulfate (R00509, EC 2.7.1.25). Catalysed by adenylylsulfate kinase: cysC (Poly24_40410); bifunctional enzyme CysN/CysC: cysNC.
3) 3'-Phosphoadenylyl sulfate => Sulfite. Thioredoxin + 3'-Phosphoadenylyl sulfate <=> Thioredoxin disulfide + Sulfite + Adenosine 3',5'-bisphosphate (R02021, EC 1.8.4.8). Catalysed by phosphoadenosine phosphosulfate reductase: cysH (Poly24_11520).
4) Sulfite => Hydrogen sulfide. Hydrogen sulfide + 3 NADP+ + 3 H2O <=> Sulfite + 3 NADPH + 3 H+ (R00858, EC 1.8.1.2). Catalysed by sulfite reductase (NADPH) flavoprotein alpha-component: cysJ (Poly24_37300). Alternatively: Hydrogen sulfide + 6 Oxidized ferredoxin + 3 H2O <=> Sulfite + 6 Reduced ferredoxin + 6 H+ (R00859, EC 1.8.7.1). Catalysed by sulfite reductase (ferredoxin): cysI (Poly24_07570), sir (Poly24_35800).

Further reactions:
- Thiosulfate => Tetrathionate. 2 Thiosulfate + 2 Ferricytochrome c <=> Tetrathionate + 2 Ferrocytochrome c (R00029, EC 1.8.2.2). Catalysed by thiosulfate dehydrogenase: Poly24_21500.
- Hydrogen sulfide => L-Cysteine. O-Acetyl-L-serine + Hydrogen sulfide <=> L-Cysteine + Acetate (R00897, EC 2.5.1.47). Catalysed by cysteine synthase: cysK1 (Poly24_13450).

Modules complete in this genome:
- Cysteine biosynthesis, serine => cysteine (M00021)
- Assimilatory sulfate reduction, sulfate => H2S (M00176)
